A KEGG organism pathway
Organism: Corynebacterium urealyticum DSM 7109 (Prokaryotes > Bacteria > Actinomycetota > Corynebacterium)
Derived from the reference map by orthology, which does not show that the pathway is active here.

Reaction sequence 1
(1) D-Fructose 6-phosphate => D-Glucosamine 6-phosphate. L-Glutamine + D-Fructose 6-phosphate <=> L-Glutamate + D-Glucosamine 6-phosphate (R00768, EC 2.6.1.16). Catalysed by glutamine---fructose-6-phosphate transaminase (isomerizing): cu0388.
(2) D-Glucosamine 6-phosphate => alpha-D-Glucosamine 1-phosphate. alpha-D-Glucosamine 1-phosphate <=> D-Glucosamine 6-phosphate (R02060, EC 5.4.2.10). Catalysed by phosphoglucosamine mutase: cu0378.
(3) alpha-D-Glucosamine 1-phosphate => N-Acetyl-alpha-D-glucosamine 1-phosphate. Acetyl-CoA + alpha-D-Glucosamine 1-phosphate <=> CoA + N-Acetyl-alpha-D-glucosamine 1-phosphate (R05332, EC 2.3.1.157). Catalysed by bifunctional UDP-N-acetylglucosamine pyrophosphorylase / glucosamine-1-phosphate N-acetyltransferase: cu0582.
(4) N-Acetyl-alpha-D-glucosamine 1-phosphate => UDP-N-acetyl-alpha-D-glucosamine. UTP + N-Acetyl-alpha-D-glucosamine 1-phosphate <=> Diphosphate + UDP-N-acetyl-alpha-D-glucosamine (R00416, EC 2.7.7.23). Catalysed by bifunctional UDP-N-acetylglucosamine pyrophosphorylase / glucosamine-1-phosphate N-acetyltransferase: cu0582.
(5) UDP-N-acetyl-alpha-D-glucosamine => UDP-N-acetyl-3-(1-carboxyvinyl)-D-glucosamine. Phosphoenolpyruvate + UDP-N-acetyl-alpha-D-glucosamine <=> UDP-N-acetyl-3-(1-carboxyvinyl)-D-glucosamine + Orthophosphate (R00660, EC 2.5.1.7). Catalysed by UDP-N-acetylglucosamine 1-carboxyvinyltransferase: cu1588.
(6) UDP-N-acetyl-3-(1-carboxyvinyl)-D-glucosamine => UDP-N-acetylmuramate. UDP-N-acetylmuramate + NAD+ <=> UDP-N-acetyl-3-(1-carboxyvinyl)-D-glucosamine + NADH + H+ (R03191, EC 1.3.1.98). Catalysed by UDP-N-acetylmuramate dehydrogenase: cu0211. Alternatively: UDP-N-acetylmuramate + NADP+ <=> UDP-N-acetyl-3-(1-carboxyvinyl)-D-glucosamine + NADPH + H+ (R03192, EC 1.3.1.98). Catalysed by UDP-N-acetylmuramate dehydrogenase: cu0211.

Reaction sequence 2
(1) D-Glucose 1-phosphate => dTDP-glucose. dTTP + D-Glucose 1-phosphate <=> Diphosphate + dTDP-glucose (R02328, EC 2.7.7.24). Catalysed by glucose-1-phosphate thymidylyltransferase: cu0241.
(2) dTDP-glucose => dTDP-4-oxo-6-deoxy-D-glucose. dTDP-glucose <=> dTDP-4-oxo-6-deoxy-D-glucose + H2O (R06513, EC 4.2.1.46). Catalysed by dTDP-glucose 4,6-dehydratase: cu0238.
(3) dTDP-4-oxo-6-deoxy-D-glucose <=> dTDP-4-dehydro-beta-L-rhamnose (R06514, EC 5.1.3.13). Catalysed by dTDP-4-dehydrorhamnose 3,5-epimerase: cu0240.
(4) dTDP-4-dehydro-beta-L-rhamnose => dTDP-L-rhamnose. dTDP-L-rhamnose + NADP+ <=> dTDP-4-dehydro-beta-L-rhamnose + NADPH + H+ (R02777, EC 1.1.1.133). Catalysed by dTDP-4-dehydrorhamnose reductase: cu0469.

Reaction sequence 3
(1) D-Fructose 6-phosphate <=> D-Mannose 6-phosphate. D-Mannose 6-phosphate <=> D-Fructose 6-phosphate (R00772, EC 5.3.1.8). Catalysed by mannose-6-phosphate isomerase: cu0476.
(2) D-Mannose 6-phosphate <=> D-Mannose 1-phosphate (R01818, EC 5.4.2.8). Catalysed by phosphomannomutase: cu0440.
(3) D-Mannose 1-phosphate => GDP-mannose. GTP + D-Mannose 1-phosphate <=> Diphosphate + GDP-mannose (R00885, EC 2.7.7.13). Catalysed by mannose-1-phosphate guanylyltransferase: cu0471.

Reaction sequence 4
(1) UDP-glucose <=> UDP-alpha-D-galactose (R00291, EC 5.1.3.2). Catalysed by UDP-glucose 4-epimerase: cu0892.
(2) UDP-alpha-D-galactose <=> UDP-alpha-D-galactofuranose (R00505, EC 5.4.99.9). Catalysed by UDP-galactopyranose mutase: cu0143.

Reaction sequence 5 (genes listed for only part of it)
(1) alpha-D-Glucose => alpha-D-Glucose 6-phosphate. ATP + alpha-D-Glucose <=> ADP + alpha-D-Glucose 6-phosphate (R01786, EC 2.7.1.2). Catalysed by glucokinase: cu1228. Alternatively: Polyphosphate + alpha-D-Glucose <=> Polyphosphate + alpha-D-Glucose 6-phosphate (R02189, EC 2.7.1.63). Catalysed by polyphosphate glucokinase: cu0902.
(2) alpha-D-Glucose 6-phosphate => D-Glucose 1-phosphate. Reaction R00959. No gene is listed for this step.
(3) D-Glucose 1-phosphate => UDP-glucose. UTP + D-Glucose 1-phosphate <=> Diphosphate + UDP-glucose (R00289, EC 2.7.7.9). Catalysed by UTP--glucose-1-phosphate uridylyltransferase: cu0551.

Further reactions
  UDP-glucose => UDP-glucuronate. UDP-glucose + H2O + 2 NAD+ <=> UDP-glucuronate + 2 NADH + 2 H+ (R00286, EC 1.1.1.22). Catalysed by UDPglucose 6-dehydrogenase: cu1836.
  alpha-D-Glucose 6-phosphate <=> D-Fructose 6-phosphate (R13199, EC 5.3.1.9). Catalysed by glucose-6-phosphate isomerase: cu1511.
  UDP-L-arabinose <=> UDP-L-arabinofuranose (R09009, EC 5.4.99.9). Catalysed by UDP-galactopyranose mutase: cu0143.

The pathway described above: Biosynthesis of nucleotide sugars - Corynebacterium urealyticum DSM 7109
KEGG pathway cur01250
Class: Pathway map

Modules complete in this genome
  dTDP-L-Rha biosynthesis, Glc-1P => dTDP-L-Rha (M00793)
  UDP-GlcNAc biosynthesis, prokaryotes, Fru-6P => UDP-GlcNAc (M00909)
  UDP-MurNAc biosynthesis, Fru-6P => UDP-MurNAc (M00995)
  UDP-Galf biosynthesis, UDP-Glc => UDP-Galf (M01004)
  GDP-Man biosynthesis, Fru-6P => GDP-Man (M01000)
